Folate biosynthesis in an organism or community that the file does not name
Subsystem of S50_minglc_871_04-11-2021 (andreas-wagner-uzh/community-assembly-2022), a genome-scale metabolic model of an organism or community that the file does not name. It holds 6 reactions.
The model file names no subsystems; reactions are grouped by the subsystem or pathway that their identifiers have in BiGG, VMH, KEGG or MetaCyc, so a group may be only a fragment of its pathway.

1. Tetrahydrobiopterin:NADP+ oxidoreductase (R01813)
   NADPH + H+ + 6-Lactoyl-5,6,7,8-tetrahydropterin → NADP + Tetrahydrobiopterin  (cytosol)

2. 2-Amino-4-hydroxy-6-(erythro-1,2,3-trihydroxypropyl) (R04639)
   2,5-Diamino-6-(5'-triphosphoryl-3',4'-trihydroxy-2'-oxopentyl)- amino-4-oxopyrimidine → H2O + ahdt  (cytosol)

3. 2-Amino-4-hydroxy-6-(erythro-1,2,3-trihydroxypropyl) (R04620)
   3 H2O + ahdt → 3 Phosphate + dhnpt  (cytosol)

4. 2-Amino-4-hydroxy-6-(D-erythro-1,2,3-trihydroxypropyl)-7,8- (R03504)
   dhnpt → gcald + 6-hydroxymethyl dihydropterin  (cytosol)

5. ATP:2-amino-4-hydroxy-6-hydroxymethyl-7,8-dihydropteridine (R03503)
   ATP + 6-hydroxymethyl dihydropterin → AMP + 2-Amino-4-hydroxy-6-hydroxymethyl-7-8-dihydropteridinediphosphate  (cytosol)

6. 2-Amino-4-hydroxy-6-hydroxymethyl-7,8-dihydropteridine- (R03067)
   4abz + 2-Amino-4-hydroxy-6-hydroxymethyl-7-8-dihydropteridinediphosphate → PPi + dhpt  (cytosol)